Arginine and proline metabolism in an organism or community that the file does not name
Subsystem of Ecoli.tcds.top3.gramNegN.cim8.manual (NoraBeier/cAAMsGEMs_of_SIHUMIx), a genome-scale metabolic model of an organism or community that the file does not name. It holds 33 reactions and 36 genes.
The model file names no subsystems; reactions are grouped by the subsystem or pathway that their identifiers have in BiGG, VMH, KEGG or MetaCyc, so a group may be only a fragment of its pathway.

- N2-Acetyl-L-ornithine + H2O => Acetate + Ornithine in the cytosol. Acetylornithine deacetylase (EC 3.5.1.14, 3.5.1.16), encoded by lcl_U00096_3_prot_AAC76939_1_3876.
- Carbamoyl phosphate + Ornithine <=> L-Citrulline + H+ + Phosphate in the cytosol. Ornithine carbamoyltransferase (EC 2.1.3.3), encoded by lcl_U00096_3_prot_AAC73376_1_265 or lcl_U00096_3_prot_AAC77211_1_4157.
- L-Aspartate + ATP + L-Citrulline => AMP + N(omega)-(L-Arginino)succinate + H+ + Diphosphate in the cytosol. Argininosuccinate synthase (EC 6.3.4.5), encoded by lcl_U00096_3_prot_AAC76205_1_3109.
- N(omega)-(L-Arginino)succinate <=> L-Arginine + Fumarate in the cytosol. Argininosuccinate lyase (EC 4.3.2.1), encoded by lcl_U00096_3_prot_AAC76942_1_3879.
- L-Arginine + H+ => Agmatine + CO2 in the cytosol. Arginine decarboxylase (EC 4.1.1.19), encoded by lcl_U00096_3_prot_AAC75975_1_2881 or lcl_U00096_3_prot_AAC77078_2_4025.
- Agmatine + H2O => Putrescine + Urea in the cytosol. Agmatinase (EC 3.5.3.11), encoded by lcl_U00096_3_prot_AAC75974_1_2880.
- 2-Oxoglutarate + Putrescine => 4-Aminobutanal + L-Glutamate in the cytosol. Putrescine Transaminase (EC 2.6.1.29, 2.6.1.82), encoded by lcl_U00096_3_prot_AAC76108_3_3015.
- 4-Aminobutanal + H2O + NAD+ => 4-Aminobutanoate + 2 H+ + NADH in the cytosol. Aminobutyraldehyde dehydrogenase (EC 1.2.1.-, 1.2.1.19, 1.2.1.3), encoded by lcl_U00096_3_prot_AAC74526_1_1429.
- 4-Aminobutanoate + 2-Oxoglutarate => L-Glutamate + Succinic semialdehyde in the cytosol. 4-aminobutyrate transaminase (EC 2.6.1.19), encoded by lcl_U00096_3_prot_AAC74384_1_1285 or lcl_U00096_3_prot_AAC75709_1_2622.
- Acetyl-CoA + L-Glutamate => N-Acetyl-L-glutamate + CoA + H+ in the cytosol. N-acetylglutamate synthase (EC 2.3.1.1), encoded by lcl_U00096_3_prot_AAC75857_1_2768.
- N-Acetyl-L-glutamate + ATP => N-Acetyl-L-glutamyl 5-phosphate + ADP in the cytosol. Acetylglutamate kinase (EC 2.7.2.8), encoded by lcl_U00096_3_prot_AAC76941_3_3878.
- N-Acetyl-L-glutamate 5-semialdehyde + NADP+ + Phosphate <=> N-Acetyl-L-glutamyl 5-phosphate + H+ + NADPH in the cytosol. N-acetyl-g-glutamyl-phosphate reductase (EC 1.2.1.38), encoded by lcl_U00096_3_prot_AAC76940_1_3877.
- N2-Acetyl-L-ornithine + 2-Oxoglutarate <=> N-Acetyl-L-glutamate 5-semialdehyde + L-Glutamate in the cytosol. Acetylornithine transaminase (EC 2.6.1.11), encoded by lcl_U00096_3_prot_AAC74384_1_1285 or lcl_U00096_3_prot_AAC74818_1_1737 or lcl_U00096_3_prot_AAC75709_1_2622 or lcl_U00096_3_prot_AAC76384_1_3286.
- N-Acetyl-L-glutamate 5-semialdehyde + H2O => Acetate + L-Glutamate 5-semialdehyde in the cytosol. N-acetylornithine deacetylase, encoded by lcl_U00096_3_prot_AAC76939_1_3876.
- L-Glutamate 5-semialdehyde => 1-Pyrroline-5-carboxylate + H2O + H+ in the cytosol. L-glutamate 5-semialdehyde dehydratase (spontaneous), spontaneous (no gene).
- 1-Pyrroline-5-carboxylate + 2 H2O + NAD+ => L-Glutamate + H+ + NADH in the cytosol. 1-pyrroline-5-carboxylate dehydrogenase (EC 1.2.1.88, 1.5.1.12), encoded by lcl_U00096_3_prot_AAC74099_1_992.
- ATP + L-Glutamate => ADP + L-Glutamate 5-phosphate in the cytosol. Glutamate 5-kinase (EC 2.7.2.11), encoded by lcl_U00096_3_prot_AAC73346_1_236.
- L-Glutamate 5-phosphate + H+ + NADPH => L-Glutamate 5-semialdehyde + NADP+ + Phosphate in the cytosol. Glutamate-5-semialdehyde dehydrogenase (EC 1.2.1.41), encoded by lcl_U00096_3_prot_AAC73347_1_237.
- 2-keto-4-methylthiobutyrate + L-Glutamate => 2-Oxoglutarate + L-Methionine in the cytosol. 2-keto-4-methylthiobutyrate transamination (EC 2.6.1.5, 2.6.1.57), encoded by lcl_U00096_3_prot_AAC77024_1_3961.
- 2-Oxoglutarate + N2-Succinyl-L-ornithine => L-Glutamate + N2-Succinyl-L-glutamate 5-semialdehyde in the cytosol. Succinylornithine transaminase (EC 2.6.1.81), encoded by lcl_U00096_3_prot_AAC74818_1_1737.
- H2O + NAD+ + N2-Succinyl-L-glutamate 5-semialdehyde => 2 H+ + NADH + N2-Succinyl-L-glutamate in the cytosol. Succinylglutamic semialdehyde dehydrogenase (EC 1.2.1.71), encoded by lcl_U00096_3_prot_AAC74816_1_1735.
- H2O + N2-Succinyl-L-glutamate => L-Glutamate + Succinate in the cytosol. Succinylglutamate desuccinylase (EC 3.5.1.96), encoded by lcl_U00096_3_prot_AAC74814_1_1733.
- 1-Pyrroline-5-carboxylate + 2 H+ + NADPH => NADP+ + L-Proline in the cytosol. Pyrroline-5-carboxylate reductase (EC 1.5.1.2), encoded by lcl_U00096_3_prot_AAC73489_1_378.
- FAD + L-Proline => 1-Pyrroline-5-carboxylate + FADH2 + H+ in the cytosol. Proline dehydrogenase (EC 1.5.-.-, 1.5.99.8), encoded by lcl_U00096_3_prot_AAC74099_1_992.
- L-Proline + Ubiquinone-8 => 1-Pyrroline-5-carboxylate + H+ + Ubiquinol-8 in the cytosol. Proline dehydrogenase (q8), encoded by lcl_U00096_3_prot_AAC74099_1_992.
- H2O + NAD+ + Succinic semialdehyde => 2 H+ + NADH + Succinate in the cytosol. Succinate-semialdehyde dehydrogenase (NAD) (EC 1.2.1.16, 1.2.1.24), encoded by lcl_U00096_3_prot_AAC74598_2_1507.
- H2O + NADP+ + Succinic semialdehyde => 2 H+ + NADPH + Succinate in the cytosol. Succinate-semialdehyde dehydrogenase (NADP) (EC 1.2.1.16, 1.2.1.79), encoded by lcl_U00096_3_prot_AAC74598_2_1507 or lcl_U00096_3_prot_AAC75708_1_2621.
- L-Arginine + Succinyl-CoA => CoA + H+ + N2-Succinyl-L-arginine in the cytosol. Arginine succinyltransferase (EC 2.3.1.109), encoded by lcl_U00096_3_prot_AAC74817_1_1736.
- 2 H2O + 2 H+ + N2-Succinyl-L-arginine => CO2 + 2 Ammonium + N2-Succinyl-L-ornithine in the cytosol. Succinylarginine dihydrolase (EC 3.5.3.23), encoded by lcl_U00096_3_prot_AAC74815_1_1734.
- H+ + Ornithine => CO2 + Putrescine in the cytosol. Ornithine Decarboxylase (EC 4.1.1.17), encoded by lcl_U00096_3_prot_AAC73787_1_671 or lcl_U00096_3_prot_AAC76002_2_2909.
- H2O + L-Prolinylglycine => Glycine + L-Proline in the cytosol. Aminopeptidase (pro-gly), encoded by lcl_U00096_3_prot_AAC73341_1_229 or lcl_U00096_3_prot_AAC74018_1_907 or lcl_U00096_3_prot_AAC75576_2_2495 or lcl_U00096_3_prot_AAC77217_1_4163.
- L-Arginine + H+ => Agmatine + CO2 in the periplasm. Arginine decarboxylase (EC 4.1.1.19), encoded by lcl_U00096_3_prot_AAC75975_1_2881.
- 2 ATP + L-Glutamine + H2O + Bicarbonate => 2 ADP + Carbamoyl phosphate + L-Glutamate + 2 H+ + Phosphate in the cytosol. Carbamoyl-phosphate synthase (glutamine-hydrolysing) (EC 6.3.5.5), encoded by lcl_U00096_3_prot_AAC73144_1_33 or (lcl_U00096_3_prot_AAC73143_1_32 and lcl_U00096_3_prot_AAC73144_1_33).

Genes: lcl_U00096_3_prot_AAC74384_1_1285, lcl_U00096_3_prot_AAC75709_1_2622, lcl_U00096_3_prot_AAC74526_1_1429, lcl_U00096_3_prot_AAC76941_3_3878, lcl_U00096_3_prot_AAC75857_1_2768, lcl_U00096_3_prot_AAC76939_1_3876, lcl_U00096_3_prot_AAC74818_1_1737, lcl_U00096_3_prot_AAC76384_1_3286, lcl_U00096_3_prot_AAC75974_1_2880, lcl_U00096_3_prot_AAC76940_1_3877, lcl_U00096_3_prot_AAC73341_1_229, lcl_U00096_3_prot_AAC74018_1_907, lcl_U00096_3_prot_AAC75576_2_2495, lcl_U00096_3_prot_AAC77217_1_4163, lcl_U00096_3_prot_AAC75975_1_2881, lcl_U00096_3_prot_AAC77078_2_4025, lcl_U00096_3_prot_AAC76942_1_3879, lcl_U00096_3_prot_AAC76205_1_3109, lcl_U00096_3_prot_AAC74817_1_1736, lcl_U00096_3_prot_AAC73144_1_33, lcl_U00096_3_prot_AAC73143_1_32, lcl_U00096_3_prot_AAC73347_1_237, lcl_U00096_3_prot_AAC73346_1_236, lcl_U00096_3_prot_AAC73376_1_265, lcl_U00096_3_prot_AAC77211_1_4157, lcl_U00096_3_prot_AAC73787_1_671, lcl_U00096_3_prot_AAC76002_2_2909, lcl_U00096_3_prot_AAC74099_1_992, lcl_U00096_3_prot_AAC73489_1_378, lcl_U00096_3_prot_AAC76108_3_3015, lcl_U00096_3_prot_AAC74815_1_1734, lcl_U00096_3_prot_AAC74814_1_1733, lcl_U00096_3_prot_AAC74816_1_1735, lcl_U00096_3_prot_AAC74598_2_1507, lcl_U00096_3_prot_AAC75708_1_2621, lcl_U00096_3_prot_AAC77024_1_3961